Terpenoid backbone biosynthesis in Streptococcus thermophilus (strain ATCC BAA-250 / LMG 18311)
Subsystem of Path2Models BMID000000141855, a genome-scale metabolic model of Streptococcus thermophilus (strain ATCC BAA-250 / LMG 18311). It holds 12 reactions and 14 genes.
The model assigns no subsystems; reactions are grouped by the KEGG pathway of their KEGG reaction, so a group may be only a fragment of its pathway. Arrows are two-way because the pipeline did not curate directions.

- H(+) + CoA + (3S)-3-hydroxy-3-methylglutaryl-CoA(5-) <=> acetoacetyl-CoA(4-) + H2O + acetyl-CoA(4-) in the intracellular. acetyl-CoA:acetoacetyl-CoA C-acetyltransferase (thioester-hydrolysing, carboxymethyl-forming) (EC 2.3.3.10, 4.1.3.5), encoded by stu0577. KEGG R01978.
- 2 H(+) + 2 NADH(2-) + (3S)-3-hydroxy-3-methylglutaryl-CoA(5-) <=> CoA + (R)-mevalonate + 2 NAD(+) in the intracellular. (R)-Mevalonate:NAD+ oxidoreductase (CoA-acetylating) (EC 1.1.1.88), encoded by stu0576. KEGG R02081.
- H(+) + (R)-5-phosphonatomevalonate(3-) + ADP <=> ATP + (R)-mevalonate in the intracellular. ATP:(R)-mevalonate 5-phosphotransferase (EC 2.7.1.36), encoded by stu0559 or MetaCyc_GI6K_601_MONOMER. KEGG R02245.
- 2 H(+) + (3S)-3-hydroxy-3-methylglutaryl-CoA(5-) + 2 NADPH <=> CoA + (R)-mevalonate + 2 NADP(+) in the intracellular. (R)-Mevalonate:NADP+ oxidoreductase (CoA acylating) (EC 1.1.1.34), encoded by stu0576 or MetaCyc_GI6K_618_MONOMER. KEGG R02082.
- Dimethylallyl diphosphate <=> Isopentenyl diphosphate in the intracellular. Isopentenyl-diphosphate delta3-delta2-isomerase (EC 5.3.3.2), encoded by stu0562 or MetaCyc_GI6K_604_MONOMER. KEGG R01123.
- H(+) + CO(2) + ADP + Isopentenyl diphosphate + phosphate <=> ATP + (R)-Mevalonate-5-diphosphate in the intracellular. ATP:(R)-5-diphosphomevalonate carboxy-lyase (adding ATP; isopentenyl-diphosphate-forming) (EC 4.1.1.33), encoded by stu0560 or MetaCyc_GI6K_602_MONOMER. KEGG R01121.
- (R)-Mevalonate-5-diphosphate + ADP <=> H(+) + ATP + (R)-5-phosphonatomevalonate(3-) in the intracellular. ATP:(R)-5-phosphomevalonate phosphotransferase (EC 2.7.4.2), encoded by stu0561 or MetaCyc_GI6K_603_MONOMER. KEGG R03245.
- Dimethylallyl diphosphate + Isopentenyl diphosphate <=> Geranyl diphosphate + diphosphate(3-) in the intracellular. GPPSYN-RXN (EC 2.5.1.1, 2.5.1.10, 2.5.1.29), encoded by stu1216. KEGG R01658.
- Geranyl diphosphate + Isopentenyl diphosphate <=> diphosphate(3-) + Farnesyl diphosphate in the intracellular. Geranyl-diphosphate:isopentenyl-diphosphate geranyltrans-transferase (EC 2.5.1.1, 2.5.1.10, 2.5.1.29), encoded by stu1216. KEGG R02003.
- Farnesyl diphosphate + 8 Isopentenyl diphosphate <=> 8 diphosphate(3-) + Undecaprenyl diphosphate in the intracellular. (2E,6E)-farnesyl-diphosphate:isopentenyl-diphosphate cistransferase (adding 8 isopentenyl units) (EC 2.5.1.31), encoded by stu0197 or MetaCyc_GI6K_248_MONOMER. KEGG R06447.
- Farnesyl diphosphate + Isopentenyl diphosphate <=> diphosphate(3-) + Geranylgeranyl diphosphate in the intracellular. trans,trans-Farnesyl-diphosphate:isopentenyl-diphosphate farnesyltranstransferase (EC 2.5.1.29), encoded by stu1216. KEGG R02061.
- H(+) + pyruvate + D-glyceraldehyde 3-phosphate <=> CO(2) + 1-deoxy-D-xylulose 5-phosphate(2-) in the intracellular. 1-Deoxy-D-xylulose-5-phosphate pyruvate-lyase (carboxylating) (EC 2.2.1.7), no gene assigned. KEGG R05636.

Genes: stu0577, stu0559, MetaCyc_GI6K_601_MONOMER, stu0576, stu0562, MetaCyc_GI6K_604_MONOMER, stu0560, MetaCyc_GI6K_602_MONOMER, stu0561, MetaCyc_GI6K_603_MONOMER, stu1216, stu0197, MetaCyc_GI6K_248_MONOMER, MetaCyc_GI6K_618_MONOMER